Reactions with no subsystem in an organism or community that the file does not name (part 4 of 4)
Subsystem of unknown_taxon_SEED_model (freiburgermsu/CommScores), a genome-scale metabolic model of an organism or community that the file does not name. It holds 402 reactions and 550 genes.

291. diacylglycerol kinase (n-C18:0) (rxn08299_c0), EC 2.7.1.107
   ATP + 1,2-Diacyl-sn-glycerol dioctadecanoyl => ADP + 1,2-dioctadecanoyl-sn-glycerol 3-phosphate  (cytosol)
   Genes: KA_S6_assembly.RAST.CDS.3816 or KA_S6_assembly.RAST.CDS.3816_mRNA

292. CDP-diacylglycerol synthetase (n-C18:0) (rxn08311_c0), EC 2.7.7.41
   CTP + 1,2-dioctadecanoyl-sn-glycerol 3-phosphate => PPi + H+ + CDP-1,2-dioctadecanoylglycerol  (cytosol)
   Genes: KA_S6_assembly.RAST.CDS.2593 or KA_S6_assembly.RAST.CDS.2593_mRNA

293. CDP-Diacylglycerol pyrophostatase (n-C18:0) (rxn08204_c0), EC 3.6.1.26
   H2O + CDP-1,2-dioctadecanoylglycerol => CMP + H+ + 1,2-dioctadecanoyl-sn-glycerol 3-phosphate  (cytosol)
   Genes: KA_S6_assembly.RAST.CDS.3053 or KA_S6_assembly.RAST.CDS.3053_mRNA

294. NADH:hydrogen-peroxide oxidoreductase (rxn00066_c0), EC 1.11.1.1
   NADH + H2O2 + H+ => 2 H2O + NAD  (cytosol)
   Genes: KA_S6_assembly.RAST.CDS.223 and (KA_S6_assembly.RAST.CDS.223 or KA_S6_assembly.RAST.CDS.223_mRNA) and (KA_S6_assembly.RAST.CDS.224 or KA_S6_assembly.RAST.CDS.224_mRNA)

295. FMNH2-dependent monooxygenase (butanesulfonate) (rxn08470_c0), EC 1.14.14.5
   O2 + FMNH2 + butanesulfonate => H2O + FMN + H+ + Sulfite + Butanal  (cytosol)
   Genes: KA_S6_assembly.RAST.CDS.2724 or KA_S6_assembly.RAST.CDS.2724_mRNA

296. 1-Deoxy-D-xylulose kinase (rxn08380_c0), EC 2.7.1.-
   ATP + 1-Deoxy-D-xylulose => ADP + H+ + 1-deoxy-D-xylulose5-phosphate  (cytosol)
   Genes: KA_S6_assembly.RAST.CDS.1602 or KA_S6_assembly.RAST.CDS.1602_mRNA or KA_S6_assembly.RAST.CDS.3135 or KA_S6_assembly.RAST.CDS.3135_mRNA

297. 3-Phospho-D-glyceroyl phosphate phosphohydrolase (rxn01103_c0), EC 3.6.1.7
   H2O + 1,3-Bisphospho-D-glycerate => Phosphate + H+ + 3-Phosphoglycerate  (cytosol)
   Genes: KA_S6_assembly.RAST.CDS.1903 or KA_S6_assembly.RAST.CDS.2751 or KA_S6_assembly.RAST.CDS.2751_mRNA

298. Arbutin 6-phosphate glucohydrolase (rxn08025_c0), EC 3.2.1.86
   H2O + Arbutin-6P <=> D-glucose-6-phosphate + Quinol  (cytosol)
   Genes: KA_S6_assembly.RAST.CDS.1332 or KA_S6_assembly.RAST.CDS.1332_mRNA or KA_S6_assembly.RAST.CDS.1613 or KA_S6_assembly.RAST.CDS.1613_mRNA or KA_S6_assembly.RAST.CDS.1907 or KA_S6_assembly.RAST.CDS.1907_mRNA or KA_S6_assembly.RAST.CDS.2056 or KA_S6_assembly.RAST.CDS.2056_mRNA or KA_S6_assembly.RAST.CDS.23 or KA_S6_assembly.RAST.CDS.2320 or KA_S6_assembly.RAST.CDS.2320_mRNA or KA_S6_assembly.RAST.CDS.23_mRNA or KA_S6_assembly.RAST.CDS.3634 or KA_S6_assembly.RAST.CDS.3634_mRNA or KA_S6_assembly.RAST.CDS.503 or KA_S6_assembly.RAST.CDS.503_mRNA

299. 13-methyl-3-hydroxy-tetra-decanoyl-ACP hydro-lyase (rxn05402_c0), EC 4.2.1.0
   13-methyl-3-hydroxy-tetra-decanoyl-ACP <=> H2O + 13-methyl-trans-tetra-dec-2-enoyl-ACP  (cytosol)
   Genes: KA_S6_assembly.RAST.CDS.2735

300. 13-methyl-trans-tetra-dec-2-enoyl-ACP:NAD+ oxidoreductase (A-specific) (rxn05443_c0), EC 1.3.1.0
   NADH + H+ + 13-methyl-trans-tetra-dec-2-enoyl-ACP => NAD + 13-methyl-tetra-decanoyl-ACP  (cytosol)
   Genes: KA_S6_assembly.RAST.CDS.1727 or KA_S6_assembly.RAST.CDS.1727_mRNA

301. 6 phospho beta glucosidase (rxn09992_c0)
   H2O + Salicin-6P => D-glucose-6-phosphate + Saligenin  (cytosol)
   Genes: KA_S6_assembly.RAST.CDS.1332 or KA_S6_assembly.RAST.CDS.1332_mRNA or KA_S6_assembly.RAST.CDS.1613 or KA_S6_assembly.RAST.CDS.1613_mRNA or KA_S6_assembly.RAST.CDS.1907 or KA_S6_assembly.RAST.CDS.1907_mRNA or KA_S6_assembly.RAST.CDS.2056 or KA_S6_assembly.RAST.CDS.2056_mRNA or KA_S6_assembly.RAST.CDS.23 or KA_S6_assembly.RAST.CDS.2320 or KA_S6_assembly.RAST.CDS.2320_mRNA or KA_S6_assembly.RAST.CDS.23_mRNA or KA_S6_assembly.RAST.CDS.3634 or KA_S6_assembly.RAST.CDS.3634_mRNA or KA_S6_assembly.RAST.CDS.503 or KA_S6_assembly.RAST.CDS.503_mRNA

302. isoheptadecanoyl-Diacylglycerol kinase (rxn10253_c0), EC 2.7.1.107
   ATP + 1,2-Diisoheptadecanoyl-sn-glycerol <=> ADP + 1,2-diisoheptadecanoyl-sn-glycerol 3-phosphate  (cytosol)
   Genes: KA_S6_assembly.RAST.CDS.3816 or KA_S6_assembly.RAST.CDS.3816_mRNA

303. isoheptadecanoyl-phosphatidate cytidylyltransferase (rxn10220_c0), EC 2.7.7.41
   CTP + 1,2-diisoheptadecanoyl-sn-glycerol 3-phosphate => PPi + H+ + CDP-1,2-diisoheptadecanoylglycerol  (cytosol)
   Genes: KA_S6_assembly.RAST.CDS.2593 or KA_S6_assembly.RAST.CDS.2593_mRNA

304. 3-hydroxyacyl-[acyl-carrier-protein] dehydratase (n-C18:0) (rxn07979_c0), EC 4.2.1.61
   R-3-Hydroxyoctadecanoyl-acyl-carrierprotein- <=> H2O + trans-octadec-2-enoyl-[acyl-carrier protein]  (cytosol)
   Genes: KA_S6_assembly.RAST.CDS.2598 or KA_S6_assembly.RAST.CDS.2598_mRNA

305. enoyl-[acyl-carrier-protein] reductase (NADH) (n-C18:0) (rxn08396_c0), EC 1.3.1.9
   NADH + H+ + trans-octadec-2-enoyl-[acyl-carrier protein] <=> NAD + Octadecanoyl-ACP  (cytosol)
   Genes: KA_S6_assembly.RAST.CDS.1727 or KA_S6_assembly.RAST.CDS.1727_mRNA

306. citrate oxaloacetate lyase forming acetate from the pro S carboxymethyl group of citrate (rxn00265_c0), EC 4.1.3.6
   Citrate => Acetate + Oxaloacetate  (cytosol)
   Genes: ((KA_S6_assembly.RAST.CDS.210 or KA_S6_assembly.RAST.CDS.210_mRNA) and (KA_S6_assembly.RAST.CDS.208 or KA_S6_assembly.RAST.CDS.208_mRNA) and (KA_S6_assembly.RAST.CDS.209 or KA_S6_assembly.RAST.CDS.209_mRNA)) or KA_S6_assembly.RAST.CDS.208

307. 10-methyl-3-hydroxy-dodecanoyl-ACP hydro-lyase (rxn05373_c0), EC 4.2.1.0
   10-methyl-3-hydroxy-dodecanoyl-ACP <=> H2O + 10-methyl-trans-dodec-2-enoyl-ACP  (cytosol)
   Genes: KA_S6_assembly.RAST.CDS.2735 or (KA_S6_assembly.RAST.CDS.2598 or KA_S6_assembly.RAST.CDS.2598_mRNA)

308. 10-methyl-trans-dodec-2-enoyl-ACP:NAD+ oxidoreductase (A-specific) (rxn05436_c0), EC 1.3.1.0
   NADH + H+ + 10-methyl-trans-dodec-2-enoyl-ACP => NAD + 10-methyl-dodecanoyl-ACP  (cytosol)
   Genes: KA_S6_assembly.RAST.CDS.1727 or KA_S6_assembly.RAST.CDS.1727_mRNA

309. 3-Oxooctodecanoyl-ACP:malonyl-[acyl-carrier-protein] C-acyltransferase (decarboxylating) (rxn05460_c0), EC 2.3.1.0
   hexadecanoyl-acp + Malonyl-acyl-carrierprotein- => CO2 + ACP + 3-Oxooctodecanoyl-ACP  (cytosol)
   Genes: (KA_S6_assembly.RAST.CDS.4061 or KA_S6_assembly.RAST.CDS.4061_mRNA) or (KA_S6_assembly.RAST.CDS.2886 or KA_S6_assembly.RAST.CDS.2886_mRNA) or KA_S6_assembly.RAST.CDS.3219 or KA_S6_assembly.RAST.CDS.3231

310. 3-Hydroxyoctodecanoyl-ACP:NADP+ oxidoreductase (rxn05461_c0), EC 1.1.1.0
   NADPH + H+ + 3-Oxooctodecanoyl-ACP <=> NADP + 3-Hydroxyoctodecanoyl-ACP  (cytosol)
   Genes: KA_S6_assembly.RAST.CDS.2884

311. trans-Octodec-2-enoyl-ACP hydro-lyase (rxn05462_c0), EC 4.2.1.0
   3-Hydroxyoctodecanoyl-ACP <=> H2O + trans-Octodec-2-enoyl-ACP  (cytosol)
   Genes: KA_S6_assembly.RAST.CDS.2598 or KA_S6_assembly.RAST.CDS.2598_mRNA

312. trans-Octodec-2-enoyl-ACP:NAD+ oxidoreductase (A-specific) (rxn05464_c0), EC 1.3.1.0
   NADH + H+ + trans-Octodec-2-enoyl-ACP => NAD + Octodecanoyl-ACP  (cytosol)
   Genes: KA_S6_assembly.RAST.CDS.1727 or KA_S6_assembly.RAST.CDS.1727_mRNA

313. stearyl-ACP:[acyl-carrier-protein] transferase (rxn05459_c0), EC 2.3.1.3
   CoA + H+ + Octodecanoyl-ACP => strcoa + ACP  (cytosol)
   Genes: unknown gene

314. isopentadecanoyl-lipoteichoic acid synthesis (n=24), linked, N-acetylglucosamine substituted (rxn10313_c0), EC 2.7.8.-
   24 UDP-N-acetylglucosamine + Isopentadecanoyllipoteichoic acid (n=24), linked, unsubstituted <=> 24 UDP + Isopentadecanoyllipoteichoic acid (n=24), linked, N-acetyl-D-glucosamine  (cytosol)
   Genes: KA_S6_assembly.RAST.CDS.4222 or KA_S6_assembly.RAST.CDS.4222_mRNA

315. nitric oxide, NAD(P)H2:oxygen oxidoreductase (rxn03990_c0), EC 1.14.12.17
   NADH + 2 O2 + 2 NO => NAD + H+ + 2 Nitrate  (cytosol)
   Genes: KA_S6_assembly.RAST.CDS.3702

316. anteisopentadecanoyl-Diacylglycerol kinase (rxn10257_c0), EC 2.7.1.107
   ATP + 1,2-Dianteisopentadecanoyl-sn-glycerol <=> ADP + 1,2-dianteisopentadecanoyl-sn-glycerol 3-phosphate  (cytosol)
   Genes: KA_S6_assembly.RAST.CDS.3816 or KA_S6_assembly.RAST.CDS.3816_mRNA

317. anteisopentadecanoyl-phosphatidate cytidylyltransferase (rxn10224_c0), EC 2.7.7.41
   CTP + 1,2-dianteisopentadecanoyl-sn-glycerol 3-phosphate => PPi + H+ + CDP-1,2-dianteisopentadecanoylglycerol  (cytosol)
   Genes: KA_S6_assembly.RAST.CDS.2593 or KA_S6_assembly.RAST.CDS.2593_mRNA

318. FMN-dependent monooxygenase (taurine) (rxn05737_c0), EC 1.14.14.5
   O2 + Taurine + FMNH2 => H2O + FMN + H+ + Sulfite + Aminoacetaldehyde  (cytosol)
   Genes: KA_S6_assembly.RAST.CDS.2724 or KA_S6_assembly.RAST.CDS.2724_mRNA

319. aldehyde dehydrogenase (aminoacetaldehyde, NAD) (rxn05735_c0)
   H2O + NAD + Aminoacetaldehyde => NADH + Glycine + 2 H+  (cytosol)
   Genes: KA_S6_assembly.RAST.CDS.2133 or KA_S6_assembly.RAST.CDS.2133_mRNA or KA_S6_assembly.RAST.CDS.3114 or KA_S6_assembly.RAST.CDS.3114_mRNA

320. D-galactose 1-phosphatase (rxn08571_c0), EC 3.1.3.10, 3.1.3.94
   H2O + D-Galactose 1-phosphate => Phosphate + Galactose  (cytosol)
   Genes: KA_S6_assembly.RAST.CDS.2794 or KA_S6_assembly.RAST.CDS.2794_mRNA

321. 9-methyl-3-hydroxy-decanoyl-ACP hydro-lyase (rxn05394_c0), EC 4.2.1.0
   9-methyl-3-hydroxy-decanoyl-ACP <=> H2O + 9-methyl-trans-dec-2-enoyl-ACP  (cytosol)
   Genes: KA_S6_assembly.RAST.CDS.2735

322. 9-methyl-trans-dec-2-enoyl-ACP:NAD+ oxidoreductase (A-specific) (rxn05441_c0), EC 1.3.1.0
   NADH + H+ + 9-methyl-trans-dec-2-enoyl-ACP => NAD + 9-methyl-decanoyl-ACP  (cytosol)
   Genes: KA_S6_assembly.RAST.CDS.1727 or KA_S6_assembly.RAST.CDS.1727_mRNA

323. DNA synthesis (rxn05294_c0)
   0.516638 dATP + 0.516638 dGTP + 0.516638 dCTP + 0.516638 TTP => DNA + 2.06655 PPi  (cytosol)
   Genes: (KA_S6_assembly.RAST.CDS.3799 or KA_S6_assembly.RAST.CDS.3799_mRNA) and (KA_S6_assembly.RAST.CDS.2198 or KA_S6_assembly.RAST.CDS.2198_mRNA) and (KA_S6_assembly.RAST.CDS.3992 or KA_S6_assembly.RAST.CDS.3992_mRNA) and (KA_S6_assembly.RAST.CDS.2337 or KA_S6_assembly.RAST.CDS.2337_mRNA) and (KA_S6_assembly.RAST.CDS.4311 or KA_S6_assembly.RAST.CDS.4311_mRNA) and (KA_S6_assembly.RAST.CDS.2394 or KA_S6_assembly.RAST.CDS.2394_mRNA) and (KA_S6_assembly.RAST.CDS.3920 or KA_S6_assembly.RAST.CDS.3920_mRNA) and (KA_S6_assembly.RAST.CDS.1746 or KA_S6_assembly.RAST.CDS.1746_mRNA) and (KA_S6_assembly.RAST.CDS.1039 or KA_S6_assembly.RAST.CDS.1039_mRNA) and (KA_S6_assembly.RAST.CDS.2602 or KA_S6_assembly.RAST.CDS.2602_mRNA) and (KA_S6_assembly.RAST.CDS.3989 or KA_S6_assembly.RAST.CDS.3989_mRNA) and (KA_S6_assembly.RAST.CDS.2890 or KA_S6_assembly.RAST.CDS.2890_mRNA) and (KA_S6_assembly.RAST.CDS.181 or KA_S6_assembly.RAST.CDS.181_mRNA) and (KA_S6_assembly.RAST.CDS.2478 or KA_S6_assembly.RAST.CDS.2478_mRNA) and (KA_S6_assembly.RAST.CDS.3990 or KA_S6_assembly.RAST.CDS.3990_mRNA) and (KA_S6_assembly.RAST.CDS.436 or KA_S6_assembly.RAST.CDS.436_mRNA) and (KA_S6_assembly.RAST.CDS.682 or KA_S6_assembly.RAST.CDS.682_mRNA)

324. Lysophospholipase L2 (2-acylglycerophosphoethanolamine, n-C14:1) (rxn08840_c0), EC 3.1.1.5
   H2O + 2-Acyl-sn-glycero-3-phosphoethanolamine tetradec-7-enoyl => H+ + Glycerophosphoethanolamine + tetradecenoate  (cytosol)
   Genes: KA_S6_assembly.RAST.CDS.4121 or KA_S6_assembly.RAST.CDS.4121_mRNA

325. ATP:5-dehydro-2-deoxy-D-gluconate 6-phosphotransferase (rxn03932_c0)
   ATP + DKH => ADP + H+ + DKHP  (cytosol)
   Genes: (KA_S6_assembly.RAST.CDS.3644 or KA_S6_assembly.RAST.CDS.3644_mRNA) or KA_S6_assembly.RAST.CDS.3646

326. FACOAL140(ISO) (rxn05247_c0), EC 6.2.1.3
   ATP + CoA + fa1 => PPi + AMP + fa1coa  (cytosol)
   Genes: KA_S6_assembly.RAST.CDS.1082 or KA_S6_assembly.RAST.CDS.1082_mRNA

327. murein D,D-endopeptidase (murein3px4p) (periplasm) (rxn08896_c0)
   H2O + two disacharide linked murein units, tripeptide crosslinked tetrapeptide (A2pm->D-ala) (middle of chain) <=> two linked disacharide tetrapeptide and tripeptide murein units (uncrosslinked, middle of chain)  (cytosol)
   Genes: KA_S6_assembly.RAST.CDS.753 or KA_S6_assembly.RAST.CDS.753_mRNA

328. malonate carboxy lyase biotin independentbiotin dependent (rxn12206_c0), EC 4.1.1.88, 4.1.1.89
   H+ + Malonate => CO2 + Acetate  (cytosol)
   Genes: (KA_S6_assembly.RAST.CDS.1396 or KA_S6_assembly.RAST.CDS.1396_mRNA) and (KA_S6_assembly.RAST.CDS.1398 or KA_S6_assembly.RAST.CDS.1398_mRNA) and (KA_S6_assembly.RAST.CDS.1394 or KA_S6_assembly.RAST.CDS.1394_mRNA) and (KA_S6_assembly.RAST.CDS.1395 or KA_S6_assembly.RAST.CDS.1395_mRNA)

329. FMNH2-dependent monooxygenase (ethanesulfonate) (rxn08469_c0)
   O2 + FMNH2 + ethanesulfonate => H2O + FMN + H+ + Acetaldehyde + Sulfite  (cytosol)
   Genes: KA_S6_assembly.RAST.CDS.2724 or KA_S6_assembly.RAST.CDS.2724_mRNA

330. nitric oxide, NADPH2:oxygen oxidoreductase (rxn03991_c0), EC 1.14.12.17
   NADPH + 2 O2 + 2 NO => NADP + H+ + 2 Nitrate  (cytosol)
   Genes: KA_S6_assembly.RAST.CDS.3702

331. PPTT (rxn03892_c0), EC 2.5.1.-, 2.5.1.33
   Isopentenyldiphosphate + pendp => PPi + H+ + all-trans-Hexaprenyl diphosphate  (cytosol)
   Genes: KA_S6_assembly.RAST.CDS.3430 or KA_S6_assembly.RAST.CDS.3430_mRNA

332. trans-hexaprenyltranstransferase (rxn03891_c0), EC 2.5.1.-, 2.5.1.30
   Isopentenyldiphosphate + all-trans-Hexaprenyl diphosphate => PPi + H+ + all-trans-Heptaprenyl diphosphate  (cytosol)
   Genes: KA_S6_assembly.RAST.CDS.3430 or KA_S6_assembly.RAST.CDS.3430_mRNA

333. rxn12008 (rxn12008_c0), EC 2.5.1.-
   Isopentenyldiphosphate + all-trans-Heptaprenyl diphosphate => PPi + H+ + Farnesylfarnesylgeraniol  (cytosol)
   Genes: KA_S6_assembly.RAST.CDS.3430 or KA_S6_assembly.RAST.CDS.3430_mRNA

334. 4-methyl-trans-pent-2-enoyl-ACP:NAD+ oxidoreductase (A-specific) (rxn05445_c0), EC 1.3.1.0
   NADH + H+ + 4-methyl-trans-pent-2-enoyl-ACP => NAD + 4-methyl-pentanoyl-ACP  (cytosol)
   Genes: KA_S6_assembly.RAST.CDS.1727 or KA_S6_assembly.RAST.CDS.1727_mRNA

335. 12-methyl-trans-tridec-2-enoyl-ACP:NAD+ oxidoreductase (A-specific) (rxn05449_c0), EC 1.3.1.0
   NADH + H+ + 12-methyl-trans-tridec-2-enoyl-ACP => NAD + 12-methyl-tridecanoyl-ACP  (cytosol)
   Genes: KA_S6_assembly.RAST.CDS.1727 or KA_S6_assembly.RAST.CDS.1727_mRNA

336. FACOAL170(ISO) (rxn05252_c0), EC 6.2.1.3
   ATP + CoA + fa11 => PPi + AMP + fa11coa  (cytosol)
   Genes: KA_S6_assembly.RAST.CDS.1082 or KA_S6_assembly.RAST.CDS.1082_mRNA

337. Lysophospholipase L1 (2-acylglycerophosphoethanolamine, n-C18:0) (periplasm) (rxn08808_c0), EC 3.1.1.5
   H2O + H+ + L-2-Lysophosphatidylethanolamine => Glycerophosphoethanolamine + ocdca  (cytosol)
   Genes: KA_S6_assembly.RAST.CDS.4121 or KA_S6_assembly.RAST.CDS.4121_mRNA

338. 4-methyl-3-hydroxy-hexanoyl-ACP hydro-lyase (rxn05361_c0), EC 4.2.1.0
   4-methyl-3-hydroxy-hexanoyl-ACP <=> H2O + 4-methyl-trans-hex-2-enoyl-ACP  (cytosol)
   Genes: KA_S6_assembly.RAST.CDS.2735 or (KA_S6_assembly.RAST.CDS.2598 or KA_S6_assembly.RAST.CDS.2598_mRNA)

339. 4-methyl-trans-hex-2-enoyl-ACP:NAD+ oxidoreductase (A-specific) (rxn05433_c0), EC 1.3.1.0
   NADH + H+ + 4-methyl-trans-hex-2-enoyl-ACP => NAD + 4-methyl-hexanoyl-ACP  (cytosol)
   Genes: KA_S6_assembly.RAST.CDS.1727 or KA_S6_assembly.RAST.CDS.1727_mRNA

340. Biotin sulfoxide reductase (rxn08178_c0)
   NADH + H+ + d-biotin d-sulfoxide => H2O + NAD + BIOT  (cytosol)
   Genes: KA_S6_assembly.RAST.CDS.3156 or KA_S6_assembly.RAST.CDS.3156

341. stearoyl-lipoteichoic acid synthesis (n=24), linked, N-acetylglucosamine substituted (rxn10309_c0), EC 2.7.8.-
   24 UDP-N-acetylglucosamine + Stearoyllipoteichoic acid (n=24), linked, unsubstituted <=> 24 UDP + Stearoyllipoteichoic acid (n=24), linked, N-acetyl-D-glucosamine  (cytosol)
   Genes: KA_S6_assembly.RAST.CDS.4222 or KA_S6_assembly.RAST.CDS.4222_mRNA

342. FACOAL150(ISO) (rxn05249_c0), EC 6.2.1.3
   ATP + CoA + fa3 => PPi + AMP + fa3coa  (cytosol)
   Genes: KA_S6_assembly.RAST.CDS.1082 or KA_S6_assembly.RAST.CDS.1082_mRNA

343. Dihydrolipoamide:NAD+ oxidoreductase (rxn01241_c0), EC 1.8.1.4
   NAD + Dihydrolipoamide <=> NADH + H+ + Lipoamide  (cytosol)
   Genes: KA_S6_assembly.RAST.CDS.2537 or KA_S6_assembly.RAST.CDS.2537

344. isohexadecanoyl-lipoteichoic acid synthesis (n=24), linked, N-acetylglucosamine substituted (rxn10315_c0), EC 2.7.8.-
   24 UDP-N-acetylglucosamine + Isohexadecanoyllipoteichoic acid (n=24), linked, unsubstituted <=> 24 UDP + Isohexadecanoyllipoteichoic acid (n=24), linked, N-acetyl-D-glucosamine  (cytosol)
   Genes: KA_S6_assembly.RAST.CDS.4222 or KA_S6_assembly.RAST.CDS.4222_mRNA

345. Lysophospholipase L2 (2-acylglycerophosphotidate, n-C14:1) (rxn08819_c0), EC 3.1.1.5
   H2O + 2-tetradec-7-enoyl-sn-glycerol 3-phosphate => 2 H+ + Glycerol-3-phosphate + tetradecenoate  (cytosol)
   Genes: KA_S6_assembly.RAST.CDS.4121 or KA_S6_assembly.RAST.CDS.4121_mRNA

346. murein D,D-endopeptidase (murein4px4px4p) (periplasm) (rxn08898_c0)
   H2O + three disacharide linked murein units (tetrapeptide crosslinked tetrapeptide (A2pm->D-ala) & tetrapeptide corsslinked tetrapeptide (A2pm->D-ala)) (middle of chain) <=> three disacharide linked murein units (tetrapeptide crosslinked tetrapeptide (A2pm->D-ala), one uncrosslinked tetrapaptide) (middle of chain)  (cytosol)
   Genes: KA_S6_assembly.RAST.CDS.188 or KA_S6_assembly.RAST.CDS.188_mRNA or KA_S6_assembly.RAST.CDS.3435 or KA_S6_assembly.RAST.CDS.3435_mRNA or KA_S6_assembly.RAST.CDS.4194 or KA_S6_assembly.RAST.CDS.4194_mRNA or KA_S6_assembly.RAST.CDS.875 or KA_S6_assembly.RAST.CDS.875_mRNA

347. murein D,D-endopeptidase (murein5px4p) (periplasm) (rxn08897_c0)
   H2O + two disacharide linked murein units, pentapeptide crosslinked tetrapeptide (A2pm->D-ala) (middle of chain) <=> two linked disacharide pentapeptide and tetrapeptide murein units (uncrosslinked, middle of chain)  (cytosol)
   Genes: KA_S6_assembly.RAST.CDS.753 or KA_S6_assembly.RAST.CDS.753_mRNA

348. diacylglycerol kinase (n-C12:0) (rxn08294_c0), EC 2.7.1.107
   ATP + 1,2-Diacyl-sn-glycerol didodecanoyl => ADP + 1,2-didodecanoyl-sn-glycerol 3-phosphate  (cytosol)
   Genes: KA_S6_assembly.RAST.CDS.3816 or KA_S6_assembly.RAST.CDS.3816_mRNA

349. CDP-diacylglycerol synthetase (n-C12:0) (rxn08306_c0), EC 2.7.7.41
   CTP + 1,2-didodecanoyl-sn-glycerol 3-phosphate => PPi + H+ + CDP-1,2-didodecanoylglycerol  (cytosol)
   Genes: KA_S6_assembly.RAST.CDS.2593 or KA_S6_assembly.RAST.CDS.2593_mRNA

350. CDP-Diacylglycerol pyrophostatase (n-C12:0) (rxn08199_c0), EC 3.6.1.26
   H2O + CDP-1,2-didodecanoylglycerol => CMP + H+ + 1,2-didodecanoyl-sn-glycerol 3-phosphate  (cytosol)
   Genes: KA_S6_assembly.RAST.CDS.3053 or KA_S6_assembly.RAST.CDS.3053_mRNA

351. FMNH2-dependent monooxygenase (rxn08467_c0), EC 1.14.14.5
   O2 + FMNH2 + Isethionate => H2O + FMN + H+ + Sulfite + Glycolaldehyde  (cytosol)
   Genes: KA_S6_assembly.RAST.CDS.2724 or KA_S6_assembly.RAST.CDS.2724_mRNA

352. 4-amino-5-hydroxymethyl-2-methylpyrimidine synthetase (rxn09997_c0)
   0.5 O2 + Phosphate + H+ + Glycolaldehyde + Toxopyrimidine => H2O + AIR  (cytosol)
   Genes: unknown gene

353. 4-amino-2-methyl-5-phosphomethylpyrimidine synthetase (rxn08131_c0)
   H2O + NAD + AIR <=> NADH + 2 Formate + 4 H+ + 4-Amino-5-phosphomethyl-2-methylpyrimidine  (cytosol)
   Genes: KA_S6_assembly.RAST.CDS.4244 or KA_S6_assembly.RAST.CDS.4244_mRNA

354. nucleoside-triphosphatase (XTP) (rxn09012_c0), EC 3.6.1.-, 3.6.1.15
   H2O + XTP => Phosphate + H+ + XDP  (cytosol)
   Genes: (KA_S6_assembly.RAST.CDS.2418 or KA_S6_assembly.RAST.CDS.2418_mRNA) or KA_S6_assembly.RAST.CDS.2418

355. Gp4G hydrolase (rxn08667_c0)
   H2O + GppppG <=> 2 GDP  (cytosol)
   Genes: KA_S6_assembly.RAST.CDS.2469 or KA_S6_assembly.RAST.CDS.2469_mRNA

356. 6 phospho beta D glucosyl 1 4 D glucose 6 phosphoglucohydrolase (rxn00608_c0), EC 3.2.1.86
   H2O + cellobiose 6-phoshate => D-Glucose + D-glucose-6-phosphate  (cytosol)
   Genes: KA_S6_assembly.RAST.CDS.1332 or KA_S6_assembly.RAST.CDS.1332_mRNA or KA_S6_assembly.RAST.CDS.1613 or KA_S6_assembly.RAST.CDS.1613_mRNA or KA_S6_assembly.RAST.CDS.1907 or KA_S6_assembly.RAST.CDS.1907_mRNA or KA_S6_assembly.RAST.CDS.2056 or KA_S6_assembly.RAST.CDS.2056_mRNA or KA_S6_assembly.RAST.CDS.23 or KA_S6_assembly.RAST.CDS.2320 or KA_S6_assembly.RAST.CDS.2320_mRNA or KA_S6_assembly.RAST.CDS.23_mRNA or KA_S6_assembly.RAST.CDS.3634 or KA_S6_assembly.RAST.CDS.3634_mRNA or KA_S6_assembly.RAST.CDS.503 or KA_S6_assembly.RAST.CDS.503_mRNA

357. 8-methyl-trans-non-2-enoyl-ACP:NAD+ oxidoreductase (A-specific) (rxn05447_c0), EC 1.3.1.0
   NADH + H+ + 8-methyl-trans-non-2-enoyl-ACP => NAD + 8-methyl-nonanoyl-ACP  (cytosol)
   Genes: KA_S6_assembly.RAST.CDS.1727 or KA_S6_assembly.RAST.CDS.1727_mRNA

358. Undecaprenyl-diphospho-N-acetylmuramoyl-(N-acetylglucosamine)- (rxn03409_c0), EC 6.3.1.2
   ATP + NH3 + Undecaprenyl-diphospho-N-acetylmuramoyl--N-acetylglucosamine-L-ala-D-glu-meso-2-6-diaminopimeloyl-D-ala-D-ala => ADP + Phosphate + H+ + Undecaprenyl-diphospho-N-acetylmuramoyl-(N-acetylglucosamine)-L-alanyl-D-glutaminyl-meso-2,6-diaminopimeloyl-D-alanyl-D-alanine  (cytosol)
   Genes: KA_S6_assembly.RAST.CDS.3859 or KA_S6_assembly.RAST.CDS.3859_mRNA

359. mRNA synthesis (rxn05295_c0)
   0.524496 ATP + 0.644609 GTP + 0.400378 CTP + 0.432409 UTP => mRNA + 2.00189 PPi  (cytosol)
   Genes: KA_S6_assembly.RAST.CDS.4062 and (KA_S6_assembly.RAST.CDS.3987 or KA_S6_assembly.RAST.CDS.3987_mRNA) and (KA_S6_assembly.RAST.CDS.3723 or KA_S6_assembly.RAST.CDS.3723_mRNA) and (KA_S6_assembly.RAST.CDS.3449 or KA_S6_assembly.RAST.CDS.3449_mRNA) and (KA_S6_assembly.RAST.CDS.4276 or KA_S6_assembly.RAST.CDS.4276_mRNA) and (KA_S6_assembly.RAST.CDS.4252 or KA_S6_assembly.RAST.CDS.4252_mRNA or KA_S6_assembly.RAST.CDS.4253 or KA_S6_assembly.RAST.CDS.4253_mRNA) and (KA_S6_assembly.RAST.CDS.2199 or KA_S6_assembly.RAST.CDS.2199_mRNA)

360. 3-hydroxyacyl-[acyl-carrier-protein] dehydratase (n-C14:1) (rxn07977_c0), EC 4.2.1.61
   (R)-3-hydroxy-cis-myristol-7-eoyl-[acyl-carrier protein] <=> H2O + trans-3-cis-7-myristoleoyl-[acyl-carrier protein]  (cytosol)
   Genes: KA_S6_assembly.RAST.CDS.2735 or (KA_S6_assembly.RAST.CDS.2598 or KA_S6_assembly.RAST.CDS.2598_mRNA)

361. Acetamide amidohydrolase (rxn00231_c0), EC 3.5.1.4
   H2O + Acetamide => NH3 + Acetate  (cytosol)
   Genes: KA_S6_assembly.RAST.CDS.610 or KA_S6_assembly.RAST.CDS.610_mRNA

362. myristoyl-lipoteichoic acid synthesis (n=24), linked, N-acetylglucosamine substituted (rxn10308_c0), EC 2.7.8.-
   24 UDP-N-acetylglucosamine + Myristoyllipoteichoic acid (n=24), linked, unsubstituted <=> 24 UDP + Myristoyllipoteichoic acid (n=24), linked, N-acetyl-D-glucosamine  (cytosol)
   Genes: KA_S6_assembly.RAST.CDS.4222 or KA_S6_assembly.RAST.CDS.4222_mRNA

363. protein dithiol NADP plus oxidoreductase (rxn06526_c0), EC 1.8.1.8
   NADP + Protein dithiol <=> NADPH + H+ + Protein disulfide  (cytosol)
   Genes: KA_S6_assembly.RAST.CDS.2207 or KA_S6_assembly.RAST.CDS.2207_mRNA

364. Cystathionine L-homocysteine-lyase (deaminating) (rxn00950_c0), EC 4.4.1.8
   H2O + Cystathionine => NH3 + Pyruvate + Homocysteine  (cytosol)
   Genes: KA_S6_assembly.RAST.CDS.2151 or KA_S6_assembly.RAST.CDS.2151_mRNA or KA_S6_assembly.RAST.CDS.2439 or KA_S6_assembly.RAST.CDS.2439_mRNA

365. isotetradecanoyl-Diacylglycerol kinase (rxn10255_c0), EC 2.7.1.107
   ATP + 1,2-Diisotetradecanoyl-sn-glycerol <=> ADP + 1,2-diisotetradecanoyl-sn-glycerol 3-phosphate  (cytosol)
   Genes: KA_S6_assembly.RAST.CDS.3816 or KA_S6_assembly.RAST.CDS.3816_mRNA

366. isotetradecanoyl-phosphatidate cytidylyltransferase (rxn10222_c0), EC 2.7.7.41
   CTP + 1,2-diisotetradecanoyl-sn-glycerol 3-phosphate => PPi + H+ + CDP-1,2-diisotetradecanoylglycerol  (cytosol)
   Genes: KA_S6_assembly.RAST.CDS.2593 or KA_S6_assembly.RAST.CDS.2593_mRNA

367. isotetradecanoyl-lipoteichoic acid synthesis (n=24), linked, N-acetylglucosamine substituted (rxn10312_c0), EC 2.7.8.-
   24 UDP-N-acetylglucosamine + Isotetradecanoyllipoteichoic acid (n=24), linked, unsubstituted <=> 24 UDP + Isotetradecanoyllipoteichoic acid (n=24), linked, N-acetyl-D-glucosamine  (cytosol)
   Genes: KA_S6_assembly.RAST.CDS.4222 or KA_S6_assembly.RAST.CDS.4222_mRNA

368. polyphosphate kinase (rxn00104_c0), EC 2.7.4.1
   ATP + PPi + H+ <=> ADP + Triphosphate  (cytosol)
   Genes: KA_S6_assembly.RAST.CDS.3638 or KA_S6_assembly.RAST.CDS.3638_mRNA

369. Triphosphate phosphohydrolase (rxn00106_c0), EC 3.6.1.1, 3.6.1.25
   H2O + Triphosphate => Phosphate + PPi + 2 H+  (cytosol)
   Genes: KA_S6_assembly.RAST.CDS.2183 or KA_S6_assembly.RAST.CDS.2183_mRNA

370. adenylate kinase (Inorganic triphosphate) (rxn10052_c0)
   AMP + Triphosphate <=> ADP + PPi  (cytosol)
   Genes: KA_S6_assembly.RAST.CDS.429 or KA_S6_assembly.RAST.CDS.429_mRNA

371. rxn42230_c0, EC 2.5.1.17
   2 ATP + Reduced-Flavoproteins + 2 Cbi(II) <=> 3 H+ + 2 Triphosphate + 2 Adenosyl cobinamide + Oxidized-Flavoproteins  (cytosol)
   Genes: KA_S6_assembly.RAST.CDS.3043 or KA_S6_assembly.RAST.CDS.3043_mRNA

372. Nucleoside triphosphate pyrophosphorylase (dttp) (rxn09014_c0), EC 3.6.1.-
   H2O + TTP => PPi + 2 H+ + dTMP  (cytosol)
   Genes: KA_S6_assembly.RAST.CDS.1967 or KA_S6_assembly.RAST.CDS.1967_mRNA

373. diacylglycerol kinase (n-C14:0) (rxn08295_c0), EC 2.7.1.107
   ATP + 1,2-Diacyl-sn-glycerol ditetradecanoyl => ADP + 1,2-ditetradecanoyl-sn-glycerol 3-phosphate  (cytosol)
   Genes: KA_S6_assembly.RAST.CDS.3816 or KA_S6_assembly.RAST.CDS.3816_mRNA

374. 4-(phosphonooxy)threonine:NAD oxidoreductase (rxn11663_c0), EC 1.1.1.262
   NAD + 4-(Phosphonooxy)-threonine => NADH + CO2 + 3-Amino-2-oxopropyl phosphate  (cytosol)
   Genes: KA_S6_assembly.RAST.CDS.2472 or KA_S6_assembly.RAST.CDS.2472_mRNA

375. diacylglycerol kinase (n-C16:1) (rxn08298_c0), EC 2.7.1.107
   ATP + 1,2-Diacyl-sn-glycerol dihexadec-9-enoyl => ADP + 1,2-dihexadec-9-enoyl-sn-glycerol 3-phosphate  (cytosol)
   Genes: KA_S6_assembly.RAST.CDS.3816 or KA_S6_assembly.RAST.CDS.3816_mRNA

376. CDP-diacylglycerol synthetase (n-C16:1) (rxn08310_c0), EC 2.7.7.41
   CTP + 1,2-dihexadec-9-enoyl-sn-glycerol 3-phosphate => PPi + H+ + CDP-1,2-dihexadec-9-enoylglycerol  (cytosol)
   Genes: KA_S6_assembly.RAST.CDS.2593 or KA_S6_assembly.RAST.CDS.2593_mRNA

377. CDP-Diacylglycerol pyrophostatase (n-C16:1) (rxn08203_c0), EC 3.6.1.26
   H2O + CDP-1,2-dihexadec-9-enoylglycerol => CMP + H+ + 1,2-dihexadec-9-enoyl-sn-glycerol 3-phosphate  (cytosol)
   Genes: KA_S6_assembly.RAST.CDS.3053 or KA_S6_assembly.RAST.CDS.3053_mRNA

378. Ferredoxin:NADP+ oxidoreductase (rxn14159_c0), EC 1.18.1.2
   NADPH + 2 Oxidizedferredoxin => NADP + H+ + 2 Reducedferredoxin  (cytosol)
   Genes: KA_S6_assembly.RAST.CDS.3057

379. 4 amino 4 deoxy alpha L arabinopyranosyl ditrans octacis undecaprenyl phosphate lipid IVA 4 amino 4 deoxy beta L arabinopyranosyltransferase (rxn16615_c0), EC 2.4.2.43
   Lipid IV(A) + Undecaprenyl phosphate alpha-L-Ara4N <=> (2Z,6Z,10Z,14Z,18Z,22Z,26Z,30Z,34E,38E)-3,7,11,15,19,23,27,31,35,39,43-undecamethyltetratetraconta-2,6,10,14,18,22,26,30,34,38,42-undecaen-1-yl phosphate + Lipid IIA  (cytosol)
   Genes: KA_S6_assembly.RAST.CDS.3212

380. trans,trans,cis-geranylgeranyl-diphosphate:isopentenyl-diphosphategeranylgeranylcistransferase (rxn14061_c0), EC 2.5.1.-, 2.5.1.31
   Isopentenyldiphosphate + trans,trans,cis-Geranylgeranyl diphosphate => PPi + H+ + ditrans,dicis-Pentaprenyl diphosphate  (cytosol)
   Genes: KA_S6_assembly.RAST.CDS.2592 or KA_S6_assembly.RAST.CDS.2592_mRNA

381. ditrans,dicis-pentaprenyl-diphosphate:isopentenyl-diphosphatepentaprenylcistransferase (rxn14333_c0), EC 2.5.1.-, 2.5.1.31
   Isopentenyldiphosphate + ditrans,dicis-Pentaprenyl diphosphate => PPi + H+ + ditrans,tricis-Hexaprenyl diphosphate  (cytosol)
   Genes: KA_S6_assembly.RAST.CDS.2592 or KA_S6_assembly.RAST.CDS.2592_mRNA

382. ditrans,tricis-hexaprenyl-diphosphate:isopentenyl-diphosphatehexaprenylcistransferase (rxn14334_c0), EC 2.5.1.-, 2.5.1.31
   Isopentenyldiphosphate + ditrans,tricis-Hexaprenyl diphosphate => PPi + H+ + ditrans,tetracis-Heptaprenyl diphosphate  (cytosol)
   Genes: KA_S6_assembly.RAST.CDS.2592 or KA_S6_assembly.RAST.CDS.2592_mRNA

383. ditrans,tetracis-heptaprenyl-diphosphate:isopentenyl-diphosphateheptaprenylcistransferase (rxn14040_c0), EC 2.5.1.-, 2.5.1.31
   Isopentenyldiphosphate + ditrans,tetracis-Heptaprenyl diphosphate => PPi + H+ + ditrans,pentacis-Octaprenyl diphosphate  (cytosol)
   Genes: KA_S6_assembly.RAST.CDS.2592 or KA_S6_assembly.RAST.CDS.2592_mRNA

384. ditrans,pentacis-octaprenyl-diphosphate:isopentenyl-diphosphateoctaprenylcistransferase (rxn14011_c0), EC 2.5.1.-, 2.5.1.31
   Isopentenyldiphosphate + ditrans,pentacis-Octaprenyl diphosphate => PPi + H+ + ditrans,hexacis-Nonaprenyl diphosphate  (cytosol)
   Genes: KA_S6_assembly.RAST.CDS.2592 or KA_S6_assembly.RAST.CDS.2592_mRNA

385. ditrans,hexacis-nonaprenyl-diphosphate:isopentenyl-diphosphatenonaprenylcistransferase (rxn13957_c0), EC 2.5.1.-, 2.5.1.31
   Isopentenyldiphosphate + ditrans,hexacis-Nonaprenyl diphosphate => PPi + H+ + all trans Decaprenyl diphosphate  (cytosol)
   Genes: KA_S6_assembly.RAST.CDS.2592 or KA_S6_assembly.RAST.CDS.2592_mRNA

386. di trans poly cis decaprenyl diphosphate isopentenyl diphosphate undecaprenylcistransferase (rxn05030_c0), EC 2.5.1.-, 2.5.1.31
   Isopentenyldiphosphate + all trans Decaprenyl diphosphate => PPi + H+ + Bactoprenyl diphosphate  (cytosol)
   Genes: KA_S6_assembly.RAST.CDS.2592 or KA_S6_assembly.RAST.CDS.2592_mRNA

387. RXN0-6576 (rxn26439_c0), EC 2.1.1.265
   S-Adenosyl-L-methionine + CPD0-2380 => S-Adenosyl-homocysteine + methanetellurite  (cytosol)
   Genes: KA_S6_assembly.RAST.CDS.1639 or KA_S6_assembly.RAST.CDS.1639_mRNA

388. enterochelin synthase (rxn13827_c0)
   3 (2,3-Dihydroxybenzoyl)adenylate + 3 (L-Seryl)adenylate <=> 6 AMP + 9 H+ + Enterobactin  (cytosol)
   Genes: KA_S6_assembly.RAST.CDS.270

389. Flavodoxin NADP plus reductase (rxn19704_c0), EC 1.18.1.2, 1.19.1.1
   NADP + H+ + Reduced-flavodoxins <=> NADPH + Oxidized-flavodoxins  (cytosol)
   Genes: KA_S6_assembly.RAST.CDS.3057 and (KA_S6_assembly.RAST.CDS.1158 or KA_S6_assembly.RAST.CDS.2729 or KA_S6_assembly.RAST.CDS.2729_mRNA)

390. rxn04132 (rxn04132_c0)
   H2O + 5-Hydroxyisourate => CO2 + H+ + (R)-Allantoin  (cytosol)
   Genes: unknown gene

391. ATP aminohydrolase (rxn00064_c0), EC 3.5.4.18
   H2O + ATP + H+ => NH3 + ITP  (cytosol)
   Genes: unknown gene

392. rxn04133 (rxn04133_c0)
   H2O + 5-Hydroxyisourate => CO2 + H+ + Allantoin  (cytosol)
   Genes: unknown gene

393. Allantoin amidohydrolase (rxn01748_c0), EC 3.5.2.5
   H2O + Allantoin <=> Allantoate  (cytosol)
   Genes: KA_S6_assembly.RAST.CDS.400 or KA_S6_assembly.RAST.CDS.400_mRNA

394. enterobactin Fe(III) binding (spontaneous) (rxn08502_e0)
   Enterobactin + fe3 <=> Fe-enterochlin  (extracellular)
   Genes: unknown gene

395. nitrite Reductase (Ubiquinole-8, periplasm) (rxn13647_c0)
   2 H2O + NH3 + 3 Ubiquinone-8 => 2 H+ + Nitrite + 3 Ubiquinol-8  (cytosol)
   Genes: unknown gene

396. 3-ketoacyl-CoA thiolase (rxn08767_c0), EC 2.3.1.16
   Acetyl-CoA + H+ + Palmitoyl-CoA => 3-Oxostearoyl-CoA + CoA  (cytosol)
   Genes: KA_S6_assembly.RAST.CDS.4076

397. 3-hydroxyacyl-CoA dehydrogenase (3-oxooctadecanoyl-CoA) (rxn08700_c0), EC 1.1.1.35
   NADH + H+ + 3-Oxostearoyl-CoA => NAD + (S)-3-Hydroxyoctadecanoyl-CoA  (cytosol)
   Genes: KA_S6_assembly.RAST.CDS.1669

398. 3-hydroxyacyl-CoA dehydratase (3-hydroxyoctadecanoyl-CoA) (rxn08413_c0), EC 4.2.1.17
   (S)-3-Hydroxyoctadecanoyl-CoA => H2O + (2E)-Octadecenoyl-CoA  (cytosol)
   Genes: KA_S6_assembly.RAST.CDS.1671

399. biotin-carboxyl-carrier-protein:carbon-dioxide ligase (ADP-forming) (rxn06672_c0), EC 6.3.4.14
   ATP + H2CO3 + Holo-[carboxylase] => ADP + Phosphate + H+ + Carboxybiotin-carboxyl-carrier protein  (cytosol)
   Genes: (KA_S6_assembly.RAST.CDS.3366 or KA_S6_assembly.RAST.CDS.3366_mRNA) and (KA_S6_assembly.RAST.CDS.3367 or KA_S6_assembly.RAST.CDS.3367_mRNA) and KA_S6_assembly.RAST.CDS.4322

400. Acetyl-CoA:carbon-dioxide ligase (ADP-forming) (rxn06673_c0), EC 6.4.1.2
   Acetyl-CoA + Carboxybiotin-carboxyl-carrier protein => Malonyl-CoA + Holo-[carboxylase]  (cytosol)
   Genes: (KA_S6_assembly.RAST.CDS.2603 or KA_S6_assembly.RAST.CDS.2603_mRNA) and (KA_S6_assembly.RAST.CDS.4054 or KA_S6_assembly.RAST.CDS.4054_mRNA)

401. reduced riboflavin NAD plus oxidoreductase (rxn08521_c0), EC 1.5.1.30, 1.5.1.41
   NADH + 2 H+ + Riboflavin <=> NAD + Reduced riboflavin  (cytosol)
   Genes: KA_S6_assembly.RAST.CDS.4141

402. reduced-riboflavin:NADP+ oxidoreductase (rxn03976_c0), EC 1.5.1.30, 1.5.1.41
   NADP + Reduced riboflavin <=> NADPH + 2 H+ + Riboflavin  (cytosol)
   Genes: KA_S6_assembly.RAST.CDS.4141